A KEGG organism pathway
Organism: Rhodococcus sp. DK176
The steps and any description are KEGG's general ones. This genome's genes are matched to them by orthology.
Only part of this genome's gene assignments is listed here.

Reactions:
D-Glucose 1-phosphate => ADP-glucose. ATP + D-Glucose 1-phosphate <=> Diphosphate + ADP-glucose (R00948, EC 2.7.7.27). Catalysed by glucose-1-phosphate adenylyltransferase: glgC (PSR88_30320).
1-alpha-D-[(1->4)-alpha-D-Glucosyl](n-1)-alpha-D-glucopyranoside => alpha,alpha-Trehalose. 1-alpha-D-[(1->4)-alpha-D-Glucosyl](n-1)-alpha-D-glucopyranoside + H2O <=> alpha,alpha-Trehalose + Maltodextrin (R11256, EC 3.2.1.141). Catalysed by maltooligosyltrehalose trehalohydrolase: treZ (PSR88_05390).
Starch => D-Glucose 1-phosphate. Starch + Orthophosphate <=> Amylose + D-Glucose 1-phosphate (R02111, EC 2.4.1.1). Catalysed by 4-alpha-glucanotransferase: malQ (PSR88_24560).
D-Glucose 1-phosphate <=> D-Glucose 6-phosphate (R08639, EC 5.4.2.2). Catalysed by phosphoglucomutase: pgm (PSR88_32620).
Maltose => D-Glucose + Amylose. Amylose + n D-Glucose <=> n Maltose (R05196, EC 2.4.1.25). Catalysed by 4-alpha-glucanotransferase: malQ.

The pathway described above: Starch and sucrose metabolism - Rhodococcus sp. DK176
KEGG pathway rhde00500
Class: Metabolism > Carbohydrate metabolism

Modules complete in this genome:
Glycogen biosynthesis, glucose-1P => glycogen/starch (M00854)
